Reactions with no subsystem in Gardnerella vaginalis JCP7276
Subsystem of 1261058.4 (emmamglass/Gardnerella_Pangenome), a genome-scale metabolic model of Gardnerella vaginalis JCP7276. It holds 102 reactions and 62 genes.
Identifiers like lagg:B0E33_10030 are KEGG genes, often of other species, which seem to stand in for this genome's matching genes.

1. Monocarboxylic acid amide amidohydrolase, EC 3.5.1.4
   Monocarboxylic acid amide + H2O <=> Carboxylic acid + NH3  (cytosol)
   Genes: lagg:B0E33_10030 or vei:Veis_0353

2. N-Acetylmuramoyl-Ala amidohydrolase, EC 3.5.1.28
   N-Acetylmuramoyl-Ala + H2O <=> N-Acetyl-D-muramoate + L-Alanine  (cytosol)
   Genes: aft:BBF96_05200 or cth:Cthe_0605 or lagl:BEN83_03485 or aur:HMPREF9243_1865

3. Protein synthesis (B. subtilis)
   0.4928 L-Glutamate + 0.7723 Glycine + 0.5051 L-Alanine + 0.6114 L-Lysine + 0.2801 L-Aspartate + 0.3653 L-Arginine + 0.4928 L-Glutamine + 0.4091 L-Serine + 0.2145 L-Methionine + 0.1028 L-Tryptophan + 0.3329 L-Phenylalanine + 0.2097 L-Tyrosine + 0.1073 L-Cysteine + 0.6555 L-Leucine + 0.1546 L-Histidine + 0.3041 L-Proline + 0.2801 L-Asparagine + 0.5807 L-Valine + 0.3526 L-Threonine + 0.5107 L-Isoleucine <=> Protein  (cytosol)

4. rxn05787
   Protein <=> L-Glutamyl-tRNA-Glu  (cytosol)

5. L Glutamate Trna Glu Ligase Amp Forming
   33 ATP + 26 L-Glutamate + 12 tRNA-Glu <=> 22 PPi + 43 AMP + 39 H+ + 6 L-Glutamyl-tRNA-Glu  (cytosol)

6. Glutamyl-tRNA synthetase, mitochondrial
   ATP + L-Glutamate <=> PPi + AMP + L-Glutamyl-tRNA-Glu  (cytosol)

7. Protein biosynthesis
   0.5 L-Alanine + 0.25 L-Arginine + 0.5 L-Asparagine + 0.5 L-Aspartate + 0.05 L-Cysteine + 0.25 L-Glutamine + 0.5 L-Glutamate + 0.5 Glycine + 0.05 L-Histidine + 0.5 L-Isoleucine + 0.5 L-Leucine + 0.5 L-Lysine + 0.25 L-Methionine + 0.5 L-Phenylalanine + 0.25 L-Proline + 0.5 L-Serine + 0.5 L-Threonine + 0.05 L-Tryptophan + 0.25 L-Tyrosine + 0.5 L-Valine + H2O + 20 ATP => Protein biosynthesis + 20 ADP + 20 Phosphate  (cytosol)

8. Biomass Reaction
   0.4 Protein biosynthesis + 0.15 RNA transcription + 0.05 DNA replication + 0.05 Lipid + 0.2 Cofactor Pool + 20 H2O + 20 ATP => Biomass + 20 ADP + 20 Phosphate  (cytosol)

9. 1,4-alpha-glucan branching enzyme / starch branching enzyme class II (SBE2-1), EC 2.4.1.18
   2 Amylose <=> Starch  (cytosol)
   Genes: gvh:HMPREF9231_0586

10. [matodextrin has been excluded, C unbalanced]beta-amylase (BMY1) / 1,4-alpha-D-glucan maltohydrolase, EC 3.2.1.2
   H2O + Starch <=> Maltose  (cytosol)
   Genes: gvh:HMPREF9231_0972 or gvg:HMPREF0421_20921 or gvg:HMPREF0421_20224

11. Alpha-Amylase, Amy3, Putative / 1,4-Alpha-D-Glucan Glucanohydrolase, Putative, EC 3.2.1.1
   Starch <=> Dextrin  (cytosol)
   Genes: gvh:HMPREF9231_0972

12. Isomaltase, EC 3.2.1.10
   2 H2O + Dextrin <=> 2 ALPHA-D-GLUCOSE  (cytosol)
   Genes: gvh:HMPREF9231_0082

13. Melibiose Galactohydrolase (Glc-A)
   H2O + Melibiose <=> Galactose + ALPHA-D-GLUCOSE  (cytosol)
   Genes: bcor:BCOR_0138

14. B-Galactosidase, EC 3.2.1.108, 3.2.1.23
   D-Glucose + Galactose => LACT + H2O  (cytosol)
   Genes: gvh:HMPREF9231_1385 or alus:STSP2_02529

15. R06199, EC 3.2.1.10, 3.2.1.3
   H2O + Dextrin <=> ALPHA-D-GLUCOSE  (cytosol)
   Genes: gvh:HMPREF9231_0082

16. ADP Glucose Pyrophosphorylase, EC 2.7.7.27
   50 ATP + 50 Glucose-1-phosphate <=> 50 ADP + 50 PPi + Starch  (cytosol)

17. biotin carboxylase, EC 6.3.4.14
   H2CO3 + Holo-[carboxylase] + ATP <=> Phosphate + Carboxybiotin-carboxyl-carrier protein + ADP + H+  (cytosol)
   Genes: gvg:HMPREF0421_21230

18. Pled, EC 2.7.7.65
   2 GTP <=> cdiGMP + 2 PPi + 2 H+  (cytosol)
   Genes: pcay:FRD00_28285 or bsed:DN745_08300 or bmx:BMS_2753 or gba:J421_2715 or mbu:Mbur_1899 or cap:CLDAP_13880

19. acyl-ACP:1-acyl-sn-glycerol-3-phosphate 2-O-acyltransferase, EC 2.3.1.51
   Acyl-[acyl-carrier protein] + 1-Acyl-sn-glycerol 3-phosphate <=> ACP + 1,2-diacyl-sn-glycerol 3-phosphate  (cytosol)
   Genes: gvg:HMPREF0421_20601 or aey:CDG81_06980

20. glycoprotein-phosphatidylinositol phosphatidohydrolase, EC 3.1.4.50
   H2O <=> 1,2-diacyl-sn-glycerol 3-phosphate  (cytosol)

21. glycerol-3-phosphate acyltransferase (C14:0), EC 2.3.1.15
   Glycerol-3-phosphate + Myristoyl-ACP <=> 1-tetradecanoyl-sn-glycerol 3-phosphate + ACP  (cytosol)

22. 1-tetradecanoyl-sn-glycerol 3-phosphate O-acyltransferase (n-C14:0), EC 2.3.1.51
   1-tetradecanoyl-sn-glycerol 3-phosphate + H+ + Myristoyl-ACP <=> 1,2-ditetradecanoyl-sn-glycerol 3-phosphate + ACP  (cytosol)

23. Butyryl [Acyl Carrier Protein] Malonyl [Acyl Carrier Protein] C Acyltransferase Decarboxylating
   18 H+ + 15 Butyryl-ACP + 4 Malonyl-acyl-carrierprotein- <=> 4 CO2 + 4 3-Oxohexanoyl-[acp] + 15 ACP  (cytosol)

24. diacylglycerol kinase (n-C14:0), EC 2.7.1.107
   1,2-Diacyl-sn-glycerol ditetradecanoyl + ATP <=> 1,2-ditetradecanoyl-sn-glycerol 3-phosphate + ADP  (cytosol)

25. CDP-diacylglycerol synthetase (n-C14:0), EC 2.7.7.41
   CTP + 1,2-ditetradecanoyl-sn-glycerol 3-phosphate <=> PPi + H+ + CDP-1,2-ditetradecanoylglycerol  (cytosol)

26. Phosphatidylglycerol synthase (n-C14:0), EC 2.7.8.5
   CDP-1,2-ditetradecanoylglycerol + Glycerol-3-phosphate <=> CMP + Phosphatidylglycerophosphate ditetradecanoyl  (cytosol)

27. Lipid composition
   0.005 Phosphatidylglycerophosphate ditetradecanoyl + 0.005 Phosphatidylglycerophosphate dihexadecanoyl + 0.005 Diglucosyl-1,2 dipalmitoylglycerol + 0.005 Phosphatidylglycerol dioctadecanoyl + 0.005 Diglucosyl-1,2 dimyristoylglycerol + 0.005 Monoglucosyl-1,2 dipalmitoylglycerol + 0.005 Monoglucosyl-1,2 dimyristoylglycerol => Lipid  (cytosol)

28. (S)-2-Aceto-2-hydroxybutanoate pyruvate-lyase (carboxylating), EC 2.2.1.6
   2-Oxobutyrate + 2-Hydroxyethyl-ThPP <=> 2-Aceto-2-hydroxybutanoate + TPP  (cytosol)
   Genes: gvg:HMPREF0421_20896

29. (S)-2-Acetolactate pyruvate-lyase (carboxylating), EC 2.2.1.6
   2-Hydroxyethyl-ThPP + Pyruvate <=> TPP + (2S)-2-hydroxy-2-methyl-3-oxobutanoate  (cytosol)
   Genes: gvg:HMPREF0421_20896

30. 2-Acetolactate pyruvate-lyase (carboxylating), EC 2.2.1.6
   Pyruvate + 2-Hydroxyethyl-ThPP <=> TPP + ALCTT  (cytosol)
   Genes: gvg:HMPREF0421_20896

31. Fructokinase, EC 2.7.1.1, 2.7.1.4
   ATP + D-Fructose <=> D-fructose-6-phosphate + ADP + H+  (cytosol)
   Genes: gvh:HMPREF9231_0350

32. Glucose 6-Phosphate Dehydrogenase (G6P-A), EC 1.1.1.49
   NADP + 6-O-phosphonato-alpha-D-glucopyranose <=> NADPH + H+ + 6-phospho-D-glucono-1-5-lactone  (cytosol)
   Genes: gvh:HMPREF9231_0195

33. Udp Glucose Nad 6 Oxidoreductase
   H2O + NAD + UDP-glucose => UDPglucuronate + NADH + 4 H+  (cytosol)
   Genes: sst:SSUST3_0748

34. 3'(2'),5'-BISPHOSPHATE-NUCLEOTIDASE-RXN, EC 3.1.3.7
   Adenosine 3-5-bisphosphate + H2O => Phosphate + AMP  (cytosol)
   Genes: kst:KSMBR1_2007 or gvg:HMPREF0421_20492

35. Atp:L-Selenomethione S-Adenosyltransferase, EC 2.5.1.6
   H2O + ATP + Selenomethionine <=> Se-Adenosylselenomethionine + Phosphate + PPi + H+  (cytosol)
   Genes: gvh:HMPREF9231_0802 or geq:CG018_04705

36. Atp R Mevalonate 5 Phosphotransferase
   2 Mevalonic acid + 9 ATP => 9 5-phosphomevalonate + 9 ADP + 11 H+  (cytosol)
   Genes: gvh:HMPREF9231_0383

37. Udp-Glucose:1,2-Diacyl-3-O-(Alpha-D-Glucopyranosyl)-Sn-Glycerol (1->2) Glucosyltransferase, EC 2.4.1.208
   1,2-Diacyl-3-O-(alpha-D-glucopyranosyl)-sn-glycerol + UDP-glucose <=> Glcalpha1->2Glcalpha1->3acyl2Gro + UDP  (cytosol)
   Genes: fma:FMG_0874

38. ATP:adenylylsulfate 3'-phosphotransferase, EC 2.7.1.25
   Adenylylselenate + ATP <=> 3'-Phosphoadenylylselenate + ADP + H+  (cytosol)
   Genes: rpe:RPE_1761 or gak:X907_0578 or abq:ABAZ39_06030 or azt:TSH58p_03810

39. Cyanoglycoside glucohydrolase, EC 3.2.1.21
   Cyanoglycoside + H2O <=> Cyanohydrin + D-Glucose  (cytosol)
   Genes: noa:BKM31_32915

40. dTDPglucose 4-epimerase, EC 5.1.3.2
   dTDPglucose <=> dTDP-galactose  (cytosol)
   Genes: gvh:HMPREF9231_0364 or con:TQ29_09885

41. Os03g0599800 protein, EC 5.4.99.30
   UDP-L-arabinofuranose <=> UDP-L-arabinose  (cytosol)
   Genes: gvg:HMPREF0421_20414 or lacy:A4V08_23345

42. (Deoxyribonucleotide)n:5'-phospho-(deoxyribonucleotide)m ligase (AMP-forming, NMN-forming), EC 6.5.1.2
   DNA 5'-phosphate + NAD <=> DNA + AMP + Nicotinamide ribonucleotide  (cytosol)
   Genes: rum:CK1_05510 or gvg:HMPREF0421_20836

43. (Deoxyribonucleotide)n:5'-phospho-(deoxyribonucleotide)m ligase (AMP-forming), EC 6.5.1.1
   DNA 5'-phosphate + ATP <=> PPi + AMP + DNA  (cytosol)
   Genes: pek:FFJ24_021275

44. 2-dehydro-L-idonate:NADP+ 5-oxidoreductase, EC 1.1.1.274
   2-Dehydro-D-galactonate + NADP <=> 2,5-diketo-D-gluconate + NADPH + H+  (cytosol)
   Genes: gvg:HMPREF0421_20375

45. R05617_c
   14 Farnesylfarnesylgeraniol + 37 1-4-Dihydroxy-2-naphthoate <=> 27 CO2 + 14 PPi + 135 H+ + 47 2dmmq7  (cytosol)
   Genes: gvh:HMPREF9231_0993

46. Se-Adenosylselenohomocysteine hydrolase, EC 3.3.1.1
   Se-Adenosylselenohomocysteine + H2O <=> Selenohomocysteine + Adenosine  (cytosol)
   Genes: gvh:HMPREF9231_1173

47. CTP,CTP,ATP:tRNA cytidylyl,cytidylyl,adenylyltransferase, EC 2.7.7.72
   tRNA precursor + ATP + 2 CTP <=> tRNA with a 3' CCA end + 3 PPi  (cytosol)
   Genes: chu:CHU_2535

48. ATP:tRNA adenylyltransferase, EC 2.7.7.72
   tRNA with a 3' CC + ATP <=> PPi + H+ + tRNA with a 3' CCA end  (cytosol)
   Genes: chu:CHU_2535

49. CTP:tRNA cytidylyltransferase, EC 2.7.7.72
   CTP + tRNA precursor <=> tRNA with a 3' cytidine + PPi  (cytosol)
   Genes: chu:CHU_2535

50. CTP:tRNA cytidylyltransferase, EC 2.7.7.72
   CTP + tRNA with a 3' cytidine <=> tRNA with a 3' CC + PPi + H+  (cytosol)
   Genes: chu:CHU_2535

51. L-lysine:[tRNA(Ile2)]-cytidine34 ligase (AMP-forming), EC 6.3.4.19
   [tRNA(Ile2)]-cytidine34 + ATP + L-Lysine <=> [tRNA(Ile2)]-lysidine34 + H2O + PPi + AMP  (cytosol)
   Genes: dge:Dgeo_0991 or gvg:HMPREF0421_20440

52. ATP:N-acetyl-D-glucosamine 1-phosphotransferase, EC 2.7.1.162
   ATP + N-Acetyl-beta-D-glucosamine <=> 2-acetamido-2-deoxy-1-O-phosphonato-alpha-D-glucopyranose + ADP + H+  (cytosol)
   Genes: mro:MROS_1678

53. Dolichyl-Diphosphooligosaccharide:Protein-L-Asparagine Oligopolysaccharidotransferase, EC 2.4.1.119, 2.4.99.18
   Protein asparagine + Oligosaccharide-PP-Dol <=> Glycoprotein with the oligosaccharide chain attached by N-glycosyl linkage to protein L-asparagine + Dolichyl diphosphate  (cytosol)
   Genes: ndv:NDEV_0103

54. L-aspartate:NADP+ oxidoreductase (deaminating), EC 1.4.1.21
   H2O + NADP + L-Aspartate <=> NADPH + NH3 + Oxaloacetate + H+  (cytosol)

55. 2-keto-4-methylthiobutyrate transamination
   4-methylthio 2-oxobutyrate + L-Aspartate <=> Oxaloacetate + L-Methionine  (cytosol)

56. Lysdh, EC 1.4.1.18
   NAD + L-Lysine => delta1-Piperideine-6-L-carboxylate + NADH + NH3 + 2 H+  (cytosol)

57. dihydrodipicolinate reductase
   NADP + delta1-Piperideine-6-L-carboxylate => Dihydrodipicolinate + NADPH + H+  (cytosol)

58. DIHYDRODIPICSYN-RXN
   Dihydrodipicolinate => Pyruvate + L-Aspartate4-semialdehyde  (cytosol)

59. Threonine dehydrogenase
   H2O + NAD + L-Threonine <=> NADH + Acetate + Glycine + 2 H+  (cytosol)

60. O3-Acetyl-L-serine acetate-lyase (adding hydrogen sulfide), EC 2.5.1.47, 2.5.1.49
   H2S2O3 + O-Acetyl-L-serine + trdrd <=> Acetate + Sulfite + L-Cysteine + H+ + trdox  (cytosol)
   Genes: pfla:Pflav_073950 or gvh:HMPREF9231_0553

61. biotin synthase (ala-L producing)
   L-Cysteine + Dethiobiotin => L-Alanine + 2 H+ + BIOT  (cytosol)

62. Cofactor Pool
   0.005 ABEE + 0.005 Mn2+ + 0.005 Ca2+ + 0.005 K+ + 0.005 BIOT + 0.005 PAN + 0.005 Pyridoxol + 0.005 Folate + 0.005 Nicotinamide + 0.005 Riboflavin + 0.005 Thiamin + 0.005 Co2+ + 0.005 Mg + 0.005 Na+ + 0.005 Fe2+ + 0.005 Cl- + 0.005 Acetyl-CoA + 0.0005 CoA + 0.0005 FAD + 0.005 NAD + 0.005 NADH + 0.005 NADP + 0.005 NADPH + 0.005 ATP + 0.005 ADP + 0.5 Phosphate + 0.005 PPi + 0.005 GTP + 0.005 GDP => Cofactor Pool  (cytosol)

63. acetyl-phosphate ammonia:thioredoxin disulfide, EC 1.21.4.2
   NH3 + Acetylphosphate + trdox <=> Phosphate + Glycine + trdrd  (cytosol)

64. tRNA uridine 5-carboxymethylaminomethyl modification
   5-Formyltetrahydrofolate + tRNA containing s2U + Glycine + AH2 <=> tRNA containing cnm5s2U + H2O + Tetrahydrofolate + A  (cytosol)
   Genes: drm:Dred_3324 or stem:CLM74_21280

65. Hydrogen-selenide:(acceptor) oxidoreductase, EC 1.8.99.1
   3 H2O + Selenide + 3 A <=> 2 H+ + Selenite + 3 AH2  (cytosol)

66. rxn00277
   Glycine <=> HCN  (cytosol)

67. aminopeptidase (gly-asn)
   gly-L-asn + H2O <=> Glycine + L-Asparagine  (cytosol)

68. myristoyl-UDP-glucosyltransferase (monoglucosyl)
   UDP-glucose + 1,2-Diacyl-sn-glycerol ditetradecanoyl <=> Monoglucosyl-1,2 dimyristoylglycerol + UDP  (cytosol)

69. myristoyl-UDP-glucosyltransferase (diglucosyl)
   UDP-glucose + Monoglucosyl-1,2 dimyristoylglycerol <=> Diglucosyl-1,2 dimyristoylglycerol + UDP  (cytosol)

70. 2-(S-Glutathionyl)acetyl chloride:glutathione R-transferase, EC 2.5.1.18
   GSH + 2-(S-Glutathionyl)acetyl chloride <=> 2-(S-Glutathionyl)acetyl glutathione  (cytosol)

71. rxn07060, EC 3.2.1.110
   H2O => L-Serine  (cytosol)

72. L-serine:tRNASec ligase (AMP-forming), EC 6.1.1.11
   tRNA(Sec) + ATP + L-Serine <=> L-Seryl-tRNA(Sec) + 2 ADP + PPi + AMP  (cytosol)
   Genes: gvg:HMPREF0421_20415

73. Phosphatidylserine Synthase, Yeast-Specific
   L-Serine + 0.01 CDP-diacylglycerol <=> CMP + H+ + 0.01 ps_BS  (cytosol)

74. DNA replication
   dATP + 0.5 dCTP + TTP + 0.5 dGTP + 4 ATP + H2O => DNA replication + 4 ADP + 4 Phosphate + PPi  (cytosol)

75. para-aminobenzoate synthetase component II
   L-Glutamine + Chorismate => Pyruvate + L-Glutamate + H+ + ABEE  (cytosol)

76. rxn40941_c, EC 6.3.2.18
   ATP + L-Glutamate + Histamine => ADP + Phosphate + H+  (cytosol)

77. rxn06477
   Cycloartenol <=> Zymosterol  (cytosol)

78. rxn03190, EC 1.1.1.170, 1.1.1.270, 1.14.13.72
   2 CO2 + Zymosterol => 6 NADPH + 6 O2 + 6 H+  (cytosol)

79. UGT2_BS
   3 UDP-glucose + 0.01 1,2-Diacyl-sn-glycerol <=> 0.01 t12dg_BS + 3 UDP + 3 H+  (cytosol)

80. UDP-glucosyltransferase (triglucosyl)
   UDP-glucose + d12dg_BS <=> t12dg_BS + UDP + H+  (cytosol)

81. CDP diacylglycerol inositon 3-phosphatidyltransferase
   CDP-1,2-dihexadecanoylglycerol + L-Inositol <=> CMP + H+ + 1-Phosphatidyl-myo-inositol  (cytosol)

82. phospholipase C
   1-Phosphatidyl-myo-inositol + H2O <=> H+ + Inositol 1-phosphate + 1,2-Diacyl-sn-glycerol dihexadecanoyl  (cytosol)

83. palmitoyl-UDP-glucosyltransferase (monoglucosyl)
   1,2-Diacyl-sn-glycerol dihexadecanoyl + UDP-glucose <=> Monoglucosyl-1,2 dipalmitoylglycerol + UDP  (cytosol)

84. palmitoyl-UDP-glucosyltransferase (diglucosyl)
   UDP-glucose + Monoglucosyl-1,2 dipalmitoylglycerol <=> UDP + Diglucosyl-1,2 dipalmitoylglycerol  (cytosol)

85. Minor Teichoic Acid Synthesis (N=30)
   30 UDP-N-acetyl-D-galactosamine + 30 H2O + 30 UDP-glucose <=> tcam + 30 UDP + 60 H+ + 30 UMP  (cytosol)

86. TECA4S
   H2O + 30 UDP-glucose + 30 UDP-N-acetyl-D-galactosamine <=> 30 UDP + 30 H+ + 30 UMP + tcam  (cytosol)

87. UDP-glucosyltransferase (monoglucosyl)
   UDP-glucose + 1,2-Diacyl-sn-glycerol <=> UDP + H+ + m12dg_BS  (cytosol)

88. UDP-glucosyltransferase (diglucosyl)
   m12dg_BS + UDP-glucose <=> d12dg_BS + UDP + H+  (cytosol)

89. Phosphatidylglycerol synthase (n-C16:0), EC 2.7.8.5
   Glycerol-3-phosphate + CDP-1,2-dihexadecanoylglycerol <=> CMP + Phosphatidylglycerophosphate dihexadecanoyl  (cytosol)

90. RXN-2946
   L-Aspartate + Indoleacetate <=> H2O + (2S)-2-[2-(1H-indol-3-yl)acetamido]butanedioate  (cytosol)

91. Aminotransferase
   L-Tryptophan + 4-methylthio 2-oxobutyrate => L-Methionine + p-hydroxyphenylpyruvate  (cytosol)

92. acyl-CoA:malonyl-CoA C-acyltransferase (decarboxylating, oxoacyl-, EC 2.3.1.161
   Dihydromonacolin L => 11 NADPH + S-Adenosyl-L-methionine + Acetyl-CoA + 10 H+ + 8 Malonyl-CoA  (cytosol)

93. S-adenosyl-L-methionine:rRNA (guanine-N2-)-methyltransferase, EC 2.1.1.171, 2.1.1.172, 2.1.1.173
   S-Adenosyl-L-methionine + rRNA <=> rRNA containing N2-methylguanine + S-Adenosyl-homocysteine  (cytosol)
   Genes: gvg:HMPREF0421_20525 or dsf:UWK_00711 or gvg:HMPREF0421_21145 or lxy:O159_26620

94. Fatty acid oxidation (octadecanoate)
   8 NADH + PPi + AMP + 9 Acetyl-CoA + 9 H+ + 8 FADH2 => 8 H2O + ATP + 8 NAD + 9 CoA + 8 FAD + ocdca  (cytosol)

95. Phospholipase A2 (phosphatidate, n-C18:0) (periplasm), EC 3.1.1.4
   H2O + 1,2-dioctadecanoyl-sn-glycerol 3-phosphate <=> ocdca + 1-octadecanoyl-sn-glycerol 3-phosphate + 2 H+  (cytosol)

96. Fatty acid oxidation (octadecanoate:ubiquinone)
   8 H2O + ATP + 8 NAD + 9 CoA + ocdca + 8 Ubiquinone-8 <=> 8 NADH + PPi + AMP + 9 Acetyl-CoA + 9 H+ + 8 Ubiquinol-8  (cytosol)

97. RNA transcription
   0.5 CTP + 0.5 UTP + 2 ATP + 0.5 GTP + H2O => RNA transcription + 2 ADP + 2 Phosphate + PPi  (cytosol)

98. Urea Amidohydrolase
   2 H2O + 2 Urea => 2 CO2 + 3 NH3  (cytosol)

99. cardiolipin hydrolase (periplasm, n-C18:0)
   cardiolipin tetraoctadecanoyl + H2O <=> 1,2-dioctadecanoyl-sn-glycerol 3-phosphate + Phosphatidylglycerol dioctadecanoyl  (cytosol)

100. cardiolipin synthase (periplasmic, n-C18:0)
   2 Phosphatidylglycerol dioctadecanoyl <=> Glycerol + cardiolipin tetraoctadecanoyl  (cytosol)

101. rxn41785_c, EC 1.17.1.11
   2 Oxidized-ferredoxins + NAD + 2 Formate <=> 2 Reduced-ferredoxins + NADH + 2 CO2 + H+  (cytosol)

102. rxn41598_c, EC 1.18.6.2
   N2 + 40 H2O + 40 ATP + 12 Reduced-ferredoxins <=> 3 H2 + 40 ADP + 40 Phosphate + 2 NH3 + 26 H+ + 12 Oxidized-ferredoxins  (cytosol)

Genes: lagg:B0E33_10030, vei:Veis_0353, aft:BBF96_05200, cth:Cthe_0605, lagl:BEN83_03485, aur:HMPREF9243_1865, gvh:HMPREF9231_0586, gvg:HMPREF0421_21230, gvh:HMPREF9231_1385, alus:STSP2_02529, pcay:FRD00_28285, bsed:DN745_08300, bmx:BMS_2753, gba:J421_2715, mbu:Mbur_1899, cap:CLDAP_13880, drm:Dred_3324, stem:CLM74_21280, gvg:HMPREF0421_20601, aey:CDG81_06980, gvg:HMPREF0421_20525, dsf:UWK_00711, gvg:HMPREF0421_21145, lxy:O159_26620, gvg:HMPREF0421_20415, gvg:HMPREF0421_20896, gvh:HMPREF9231_0350, gvh:HMPREF9231_0972, gvg:HMPREF0421_20921, gvg:HMPREF0421_20224, gvh:HMPREF9231_0195, sst:SSUST3_0748, kst:KSMBR1_2007, gvg:HMPREF0421_20492, gvh:HMPREF9231_0802, geq:CG018_04705, gvh:HMPREF9231_0383, pfla:Pflav_073950, gvh:HMPREF9231_0553, fma:FMG_0874, rpe:RPE_1761, gak:X907_0578, abq:ABAZ39_06030, azt:TSH58p_03810, noa:BKM31_32915, gvh:HMPREF9231_0364, con:TQ29_09885, bcor:BCOR_0138, gvg:HMPREF0421_20414, lacy:A4V08_23345, rum:CK1_05510, gvg:HMPREF0421_20836, gvg:HMPREF0421_20375, gvh:HMPREF9231_0993, gvh:HMPREF9231_1173, chu:CHU_2535, dge:Dgeo_0991, gvg:HMPREF0421_20440, mro:MROS_1678, gvh:HMPREF9231_0082, pek:FFJ24_021275, ndv:NDEV_0103